# De Novo Triacylglycerol Biosynthesis TG(20:0/22:0/i-21:0) (SMP0101951, PW102991)

Organism: Mus musculus
Category: Metabolite Pathway / Metabolic
Propagated by homology from SMP0033889

## Summary
A triglyceride (TG, triacylglycerol, TAG, or triacylglyceride) is an ester derived from glycerol and three fatty acids. Triglycerides are the main constituents of body fat in humans and other animals, as well as vegetable fat. They are also present in the blood to enable the bidirectional transference of adipose fat and blood glucose from the liver, and are a major component of human skin oils (Wikipedia). De novo biosynthesis of triglycerides is also known as the phosphatidic acid pathway, and it is mainly associated with the liver and adipose tissue. All membrane-localized enzymes are coloured dark green in the image. First, dihydroxyacetone phosphate (or glycerone phosphate) from glycolysis is used by the cytosolic enzyme glycerol-3-phosphate dehydrogenase [NAD(+)] to synthesize sn-glycerol 3-phosphate. Second, the mitochondrial outer membrane enzyme glycerol-3-phosphate acyltransferase esterifies an acyl-group to the sn-1 position of sn-glycerol 3-phosphate to form 1-acyl-sn-glycerol 3-phosphate (lysophosphatidic acid or LPA). The next three steps are localized to the endoplasmic reticulum membrane. The enzyme 1-acyl-sn-glycerol-3-phosphate acyltransferase converts LPA into phosphatidic acid (1,2-diacyl-sn-glycerol 3-phosphate) by esterifying an acyl-group to the sn-2 position of the glycerol backbone. Next, magnesium-dependent phosphatidate phosphatase catalyzes the conversion of phosphatidic acid into diacylglycerol. Last, the enzyme diacylglycerol O-acyltransferase synthesizes triacylglycerol from diacylglycerol and a fatty acyl-CoA.

## Reactions
1. NADH + Dihydroxyacetone phosphate + Hydrogen Ion => NAD + Glycerol 3-phosphate; catalyst: Glycerol-3-phosphate dehydrogenase [NAD(+)], cytoplasmic (Gpd1)
2. Eicosanoyl-CoA + Glycerol 3-phosphate => Coenzyme A + LPA(20:0/0:0); catalyst: Glycerol-3-phosphate acyltransferase 1, mitochondrial (Gpam)
3. Transport: LPA(20:0/0:0) [Mitochondrial Outer Membrane] => LPA(20:0/0:0) [Endoplasmic Reticulum Membrane]
4. LPA(20:0/0:0) + Docosanoyl-CoA => Coenzyme A + PA(20:0/22:0); catalyst: 1-acyl-sn-glycerol-3-phosphate acyltransferase beta (Agpat2)
5. Water + PA(20:0/22:0) => Phosphate + DG(20:0/22:0/0:0); catalyst: Phosphatidate phosphatase LPIN1 (Lpin1)
6. Isoheneicosanoyl-CoA + DG(20:0/22:0/0:0) => Coenzyme A + TG(20:0/22:0/i-21:0); catalyst: Diacylglycerol O-acyltransferase 1 (Dgat1)

## Linked pathways
Glycolysis via Dihydroxyacetone phosphate

## Proteins
Diacylglycerol O-acyltransferase 1 (Dgat1, Q9Z2A7); Glycerol-3-phosphate acyltransferase 1, mitochondrial (Gpam, Q61586); Phosphatidate phosphatase LPIN1 (Lpin1, Q91ZP3); 1-acyl-sn-glycerol-3-phosphate acyltransferase beta (Agpat2, Q8K3K7); Glycerol-3-phosphate dehydrogenase [NAD(+)], cytoplasmic (Gpd1, P13707)

## Metabolites
Coenzyme A; DG(20:0/22:0/0:0); Dihydroxyacetone phosphate; Docosanoyl-CoA; Eicosanoyl-CoA; Glycerol 3-phosphate; Hydrogen Ion; Isoheneicosanoyl-CoA; LPA(20:0/0:0); NAD; NADH; PA(20:0/22:0); Phosphate; TG(20:0/22:0/i-21:0); Water

## References
PMID 8944226, PMID 3027100, PMID 3755721, PMID 3015943, PMID 11792863, PMID 11138012, PMID 16141072